Lactobacillus helveticus M3 (Tjmoutinho/Lactobacillus): Glycolysis / Gluconeogenesis
Organism: Lactobacillus helveticus
17 reactions and 27 genes.
The model file names no subsystems; reactions are grouped by the subsystem or pathway that their identifiers have in BiGG, VMH, KEGG or MetaCyc, so a group may be only a fragment of its pathway.

1. ATP:oxaloacetate carboxy-lyase (transphosphorylating;phosphoenolpyruvate-forming), EC 4.1.1.49
   ATP + Oxaloacetate => ADP + CO2 + Phosphoenolpyruvate  (cytosol)
   Genes: 1587_._21_._peg_._479 or 1587_._21_._peg_._480 or 1587_._21_._peg_._481

2. ITP:oxaloacetate carboxy-lyase (adding ITP; phosphoenolpyruvate-forming), EC 4.1.1.32
   Oxaloacetate + ITP <=> CO2 + Phosphoenolpyruvate + IDP  (cytosol)
   Genes: 1587_._21_._peg_._957

3. ATP:pyruvate 2-O-phosphotransferase, EC 2.7.1.40
   ATP + Pyruvate <=> ADP + Phosphoenolpyruvate + H+  (cytosol)
   Genes: 1587_._21_._peg_._979

4. 2-phospho-D-glycerate hydro-lyase (phosphoenolpyruvate-forming), EC 4.2.1.11
   2-Phospho-D-glycerate <=> H2O + Phosphoenolpyruvate  (cytosol)
   Genes: 1587_._21_._peg_._890

5. Salicin 6-phosphate glucohydrolase, EC 3.2.1.86
   H2O + Salicin-6P => beta-D-Glucose 6-phosphate + Saligenin  (cytosol)
   Genes: (1587_._21_._peg_._1478 or 1587_._21_._peg_._718 or 1587_._21_._peg_._719 or 1587_._21_._peg_._720 or 1587_._21_._peg_._873 or 1587_._21_._peg_._874 or 1587_._21_._peg_._875 or 1587_._21_._peg_._885) or (1587_._21_._peg_._1478 or 1587_._21_._peg_._718 or 1587_._21_._peg_._719 or 1587_._21_._peg_._720 or 1587_._21_._peg_._873 or 1587_._21_._peg_._874 or 1587_._21_._peg_._875 or 1587_._21_._peg_._885)

6. beta-D-Glucose 6-phosphate ketol-isomerase, EC 5.3.1.9
   beta-D-Glucose 6-phosphate <=> D-fructose-6-phosphate  (cytosol)
   Genes: 1587_._21_._peg_._746

7. alpha-D-Glucose 6-phosphate ketol-isomerase, EC 5.1.3.15, 5.3.1.9
   D-glucose-6-phosphate <=> beta-D-Glucose 6-phosphate  (cytosol)
   Genes: 1587_._21_._peg_._746

8. D-Glyceraldehyde-3-phosphate:NAD+ oxidoreductase(phosphorylating), EC 1.2.1.12, 1.2.1.59
   NAD + Phosphate + Glyceraldehyde3-phosphate <=> NADH + H+ + 1,3-Bisphospho-D-glycerate  (cytosol)
   Genes: 1587_._21_._peg_._693

9. ATP:3-phospho-D-glycerate 1-phosphotransferase, EC 2.7.2.3
   ATP + 3-Phosphoglycerate <=> ADP + 1,3-Bisphospho-D-glycerate  (cytosol)
   Genes: 1587_._21_._peg_._694

10. GTP:oxaloacetate carboxy-lyase (adding GTP;phosphoenolpyruvate-forming), EC 4.1.1.32
   Oxaloacetate + GTP => CO2 + GDP + Phosphoenolpyruvate  (cytosol)
   Genes: 1587_._21_._peg_._957

11. (S)-Lactate:NAD+ oxidoreductase, EC 1.1.1.27
   NAD + L-Lactate <=> NADH + Pyruvate + H+  (cytosol)
   Genes: (1587_._21_._peg_._1396 or 1587_._21_._peg_._282 or 1587_._21_._peg_._920) or (1587_._21_._peg_._1396 or 1587_._21_._peg_._282 or 1587_._21_._peg_._920)

12. D-glyceraldehyde-3-phosphate aldose-ketose-isomerase, EC 5.3.1.1
   Glyceraldehyde3-phosphate <=> Glycerone-phosphate  (cytosol)
   Genes: 1587_._21_._peg_._695

13. Arbutin 6-phosphate glucohydrolase, EC 3.2.1.86
   H2O + Arbutin-6P => Quinol + beta-D-Glucose 6-phosphate  (cytosol)
   Genes: (1587_._21_._peg_._1478 or 1587_._21_._peg_._718 or 1587_._21_._peg_._719 or 1587_._21_._peg_._720 or 1587_._21_._peg_._873 or 1587_._21_._peg_._874 or 1587_._21_._peg_._875 or 1587_._21_._peg_._885) or (1587_._21_._peg_._1478 or 1587_._21_._peg_._718 or 1587_._21_._peg_._719 or 1587_._21_._peg_._720 or 1587_._21_._peg_._873 or 1587_._21_._peg_._874 or 1587_._21_._peg_._875 or 1587_._21_._peg_._885)

14. 2-Phospho-D-glycerate 2,3-phosphomutase, EC 5.4.2.1, 5.4.2.11, 5.4.2.12
   2-Phospho-D-glycerate <=> 3-Phosphoglycerate  (cytosol)
   Genes: 1587_._21_._peg_._206 or 1587_._21_._peg_._344

15. Ethanol:NAD+ oxidoreductase, EC 1.1.1.1, 1.1.1.71
   NAD + Ethanol <=> NADH + H+ + Acetaldehyde  (cytosol)
   Genes: 1587_._21_._peg_._468 or 1587_._21_._peg_._468

16. alpha-D-Glucose 1-phosphate 1,6-phosphomutase, EC 5.4.2.2, 5.4.2.5
   Glucose-1-phosphate <=> D-glucose-6-phosphate  (cytosol)
   Genes: 1587_._21_._peg_._1785

17. D-glucose 1-epimerase, EC 5.1.3.3
   D-Glucose <=> beta-D-Glucose  (cytosol)
   Genes: 1587_._21_._peg_._1328 or 1587_._21_._peg_._1329

Genes: 1587_._21_._peg_._479, 1587_._21_._peg_._480, 1587_._21_._peg_._481, 1587_._21_._peg_._957, 1587_._21_._peg_._979, 1587_._21_._peg_._1478, 1587_._21_._peg_._718, 1587_._21_._peg_._719, 1587_._21_._peg_._720, 1587_._21_._peg_._873, 1587_._21_._peg_._874, 1587_._21_._peg_._875, 1587_._21_._peg_._885, 1587_._21_._peg_._693, 1587_._21_._peg_._746, 1587_._21_._peg_._1396, 1587_._21_._peg_._282, 1587_._21_._peg_._920, 1587_._21_._peg_._695, 1587_._21_._peg_._694, 1587_._21_._peg_._206, 1587_._21_._peg_._344, 1587_._21_._peg_._468, 1587_._21_._peg_._890, 1587_._21_._peg_._1785, 1587_._21_._peg_._1328, 1587_._21_._peg_._1329